cis-vaccenate biosynthesis in an organism or community that the file does not name
Subsystem of GCA_030284685.1 (dienerlab/2026_strain_course), a genome-scale metabolic model of an organism or community that the file does not name. It holds 40 reactions and 9 genes.

1. Dodecanoyl-[acyl-carrier protein]:malonyl-CoA C-acyltransferase(decarboxylating, oxoacyl- and enoyl-reducing) (rxn05324_c0), EC 1.3.1.9
   H+ + NADH + (2E)-Dodecenoyl-[acp] → NAD + Dodecanoyl-ACP  (cytosol)
   Genes: JASUZV010000005_1_31 or JASUZV010000016_1_13

2. dodecanoyl-[acyl-carrier-protein]:malonyl-[acyl-carrier-protein] C-acyltransferase (decarboxylating) (rxn05345_c0), EC 2.3.1.180
   H+ + Dodecanoyl-ACP + Malonyl-acyl-carrierprotein- → CO2 + 3-oxotetradecanoyl-acp + ACP  (cytosol)
   Genes: JASUZV010000005_1_31 or JASUZV010000016_1_11 or JASUZV010000016_1_15 or JASUZV010000016_1_16

3. Dodecanoyl-[acyl-carrier-protein] hydrolase (rxn06556_c0), EC 3.1.2.21
   H2O + Dodecanoyl-ACP → H+ + ACP + ddca  (cytosol)
   Genes: JASUZV010000002_1_16 or JASUZV010000003_1_156 or JASUZV010000005_1_31 or JASUZV010000015_1_22

4. (3R)-3-Hydroxybutanoyl-[acyl-carrier-protein] hydro-lyase (rxn05329_c0), EC 4.2.1.59
   (R)-3-Hydroxybutanoyl-[acyl-carrier protein] → H2O + But-2-enoyl-[acyl-carrier protein]  (cytosol)
   Genes: JASUZV010000016_1_18

5. Butyryl-[acyl-carrier protein]:malonyl-CoA C-acyltransferase(decarboxylating, oxoacyl- and enoyl-reducing) (rxn05322_c0), EC 1.3.1.9
   H+ + NADH + But-2-enoyl-[acyl-carrier protein] → NAD + Butyryl-ACP  (cytosol)
   Genes: JASUZV010000005_1_31 or JASUZV010000016_1_13

6. butyryl-[acyl-carrier protein]:malonyl-[acyl-carrier-protein] C-acyltransferase (decarboxylating) (rxn05346_c0), EC 2.3.1.180
   H+ + Butyryl-ACP + Malonyl-acyl-carrierprotein- → CO2 + 3-Oxohexanoyl-[acp] + ACP  (cytosol)
   Genes: JASUZV010000005_1_31 or JASUZV010000016_1_11 or JASUZV010000016_1_15 or JASUZV010000016_1_16

7. 3-hydroxyacyl-[acyl-carrier-protein] dehydratase (n-C4:0) (rxn07981_c0), EC 4.2.1.59
   (R)-3-Hydroxyacyl-[acyl-carrier protein] ⇌ H2O + But-2-enoyl-[acyl-carrier protein]  (cytosol)
   Genes: JASUZV010000016_1_18

8. (3R)-3-Hydroxybutanoyl-[acyl-carrier-protein] hydro-lyase (rxn05330_c0), EC 4.2.1.59
   D-3-Hydroxyhexanoyl-[acp] ⇌ H2O + (2E)-Hexenoyl-[acp]  (cytosol)
   Genes: JASUZV010000005_1_31 or JASUZV010000016_1_15 or JASUZV010000016_1_18

9. Hexanoyl-[acyl-carrier protein]:malonyl-CoA C-acyltransferase(decarboxylating, oxoacyl- and enoyl-reducing) (rxn05326_c0), EC 1.3.1.9
   H+ + NADH + (2E)-Hexenoyl-[acp] → NAD + Hexanoyl-ACP  (cytosol)
   Genes: JASUZV010000005_1_31 or JASUZV010000016_1_13

10. hexanoyl-[acyl-carrier protein]:malonyl-[acyl-carrier-protein] C-acyltransferase (decarboxylating) (rxn05350_c0), EC 2.3.1.180
   H+ + Hexanoyl-ACP + Malonyl-acyl-carrierprotein- → CO2 + 3-oxooctanoyl-acp + ACP  (cytosol)
   Genes: JASUZV010000005_1_31 or JASUZV010000016_1_11 or JASUZV010000016_1_15 or JASUZV010000016_1_16

11. (3R)-3-Hydroxypalmitoyl-[acyl-carrier-protein] hydro-lyase (rxn05332_c0), EC 4.2.1.59
   R-3-hydroxypalmitoyl-acyl-carrierprotein- ⇌ H2O + (2E)-Hexadecenoyl-[acp]  (cytosol)
   Genes: JASUZV010000005_1_31 or JASUZV010000016_1_15 or JASUZV010000016_1_18

12. Hexadecanoyl-[acyl-carrier protein]:malonyl-CoA C-acyltransferase(decarboxylating, oxoacyl- and enoyl-reducing) (rxn05328_c0), EC 1.3.1.9
   H+ + NADH + (2E)-Hexadecenoyl-[acp] → NAD + hexadecanoyl-acp  (cytosol)
   Genes: JASUZV010000005_1_31 or JASUZV010000016_1_13

13. trans hexadecenoyl-[acp] reductase (rxn08392_c0), EC 1.3.1.9
   H+ + NADH + (2E)-Hexadecenoyl-[acp] → NAD + Palmitoyl-ACP  (cytosol)
   Genes: JASUZV010000016_1_13

14. (3R)-3-Hydroxybutanoyl-[acyl-carrier-protein] hydro-lyase (rxn05333_c0), EC 4.2.1.59
   (R)-3-Hydroxydecanoyl-[acyl-carrier protein] ⇌ H2O + (2E)-Decenoyl-[acp]  (cytosol)
   Genes: JASUZV010000005_1_31 or JASUZV010000016_1_15 or JASUZV010000016_1_18

15. Decanoyl-[acyl-carrier protein]:malonyl-CoA C-acyltransferase(decarboxylating, oxoacyl- and enoyl-reducing) (rxn05327_c0), EC 1.3.1.9
   H+ + NADH + (2E)-Decenoyl-[acp] → NAD + Decanoyl-ACP  (cytosol)
   Genes: JASUZV010000005_1_31 or JASUZV010000016_1_13

16. Decanoyl-[acyl-carrier protein]:malonyl-[acyl-carrier-protein] C-acyltransferase (decarboxylating) (rxn05348_c0), EC 2.3.1.180
   H+ + Decanoyl-ACP + Malonyl-acyl-carrierprotein- → CO2 + 3-oxododecanoyl-acp + ACP  (cytosol)
   Genes: JASUZV010000005_1_31 or JASUZV010000016_1_11 or JASUZV010000016_1_15 or JASUZV010000016_1_16

17. fatty-acyl-ACP hydrolase (rxn08433_c0), EC 3.1.2.14
   H2O + Decanoyl-ACP → H+ + ACP + Decanoate  (cytosol)

18. (3R)-3-Hydroxybutanoyl-[acyl-carrier-protein] hydro-lyase (rxn05334_c0), EC 4.2.1.59
   (R)-3-Hydroxyoctanoyl-[acyl-carrier protein] → H2O + (2E)-Octenoyl-[acp]  (cytosol)
   Genes: JASUZV010000005_1_31 or JASUZV010000016_1_15 or JASUZV010000016_1_18

19. Octanoyl-[acyl-carrier protein]:malonyl-CoA C-acyltransferase(decarboxylating, oxoacyl- and enoyl-reducing) (rxn05325_c0), EC 1.3.1.9
   H+ + NADH + (2E)-Octenoyl-[acp] → NAD + Octanoyl-ACP  (cytosol)
   Genes: JASUZV010000005_1_31 or JASUZV010000016_1_13

20. Octanoyl-[acyl-carrier protein]:malonyl-[acyl-carrier-protein] C-acyltransferase (decarboxylating) (rxn05343_c0), EC 2.3.1.180
   H+ + Octanoyl-ACP + Malonyl-acyl-carrierprotein- → CO2 + 3-oxodecanoyl-acp + ACP  (cytosol)
   Genes: JASUZV010000005_1_31 or JASUZV010000016_1_11 or JASUZV010000016_1_15 or JASUZV010000016_1_16

21. fatty-acyl-ACP hydrolase (rxn08438_c0), EC 3.1.2.14
   H2O + Octanoyl-ACP → H+ + ACP + octanoate  (cytosol)

22. (3R)-3-Hydroxypalmitoyl-[acyl-carrier-protein] hydro-lyase (rxn05335_c0), EC 4.2.1.59
   HMA ⇌ H2O + (2E)-Tetradecenoyl-[acp]  (cytosol)
   Genes: JASUZV010000005_1_31 or JASUZV010000016_1_15 or JASUZV010000016_1_18

23. Tetradecanoyl-[acyl-carrier protein]:malonyl-CoA C-acyltransferase(decarboxylating, oxoacyl- and enoyl-reducing) (rxn05323_c0), EC 1.3.1.9
   H+ + NADH + (2E)-Tetradecenoyl-[acp] → NAD + Myristoyl-ACP  (cytosol)
   Genes: JASUZV010000005_1_31 or JASUZV010000016_1_13

24. Tetradecanoyl-[acyl-carrier protein]:malonyl-[acyl-carrier-protein] C-acyltransferase (decarboxylating) (rxn05344_c0), EC 2.3.1.180
   H+ + Myristoyl-ACP + Malonyl-acyl-carrierprotein- → CO2 + 3-oxohexadecanoyl-acp + ACP  (cytosol)
   Genes: JASUZV010000005_1_31 or JASUZV010000016_1_11 or JASUZV010000016_1_15 or JASUZV010000016_1_16

25. fatty-acyl-ACP hydrolase (rxn08434_c0), EC 3.1.2.14
   H2O + Myristoyl-ACP → H+ + ACP + Myristic acid  (cytosol)

26. Acyl-[acyl-carrier-protein]:malonyl-[acyl-carrier-protein] C-acyltransferase (decarboxylating) (rxn05347_c0), EC 2.3.1.180
   H+ + Malonyl-acyl-carrierprotein- + Acetyl-ACP → CO2 + Acetoacetyl-ACP + ACP  (cytosol)
   Genes: JASUZV010000005_1_31 or JASUZV010000016_1_11 or JASUZV010000016_1_15 or JASUZV010000016_1_16

27. acyl-[acyl-carrier-protein]:NAD+ oxidoreductase (rxn05994_c0), EC 1.3.1.9
   H+ + NADH + trans-2,3-Dehydroacyl-[acyl-carrier protein] → NAD + Acyl-[acyl-carrier protein]  (cytosol)
   Genes: JASUZV010000016_1_13

28. (3R)-3-Hydroxypalmitoyl-[acyl-carrier protein] hydro-lyase (rxn06698_c0), EC 4.2.1.59
   R-3-hydroxypalmitoyl-acyl-carrierprotein- ⇌ H2O + 2-Hexadecenoyl-[acyl-carrier protein]  (cytosol)
   Genes: JASUZV010000016_1_18

29. rxn07579 (rxn07579_c0), EC 1.3.1.9
   H+ + NADH + (2E)-Octadecenoyl-[acp] → NAD + Stearoyl-[acyl-carrier protein]  (cytosol)
   Genes: JASUZV010000016_1_13

30. RXN-9548 (rxn34724_c0), EC 3.1.2.14
   H2O + Stearoyl-[acyl-carrier protein] → H+ + ACP + ocdca  (cytosol)

31. 3-hydroxyacyl-[acyl-carrier-protein] dehydratase (n-C12:1) (rxn07976_c0), EC 4.2.1.59
   (R)-3-hydroxy-cis-dodec-5-enoyl-[acyl-carrier protein] → H2O + trans-3-cis-5-dodecenoyl-[acyl-carrier protein]  (cytosol)
   Genes: JASUZV010000016_1_18

32. enoyl-[acyl-carrier-protein] reductase (NADH) (n-C12:1) (rxn08386_c0), EC 1.3.1.9
   H+ + NADH + trans-3-cis-5-dodecenoyl-[acyl-carrier protein] ⇌ NAD + cis-dodec-5-enoyl-[acyl-carrier protein]  (cytosol)
   Genes: JASUZV010000016_1_13

33. 3-hydroxyacyl-[acyl-carrier-protein] dehydratase (n-C14:1) (rxn07977_c0), EC 4.2.1.59
   (R)-3-hydroxy-cis-myristol-7-eoyl-[acyl-carrier protein] → H2O + trans-3-cis-7-myristoleoyl-[acyl-carrier protein]  (cytosol)
   Genes: JASUZV010000016_1_18

34. enoyl-[acyl-carrier-protein] reductase (NADH) (n-C14:1) (rxn08390_c0), EC 1.3.1.9
   H+ + NADH + trans-3-cis-7-myristoleoyl-[acyl-carrier protein] ⇌ NAD + Tetradecenoyl-ACP  (cytosol)
   Genes: JASUZV010000016_1_13

35. 3-hydroxyacyl-[acyl-carrier-protein] dehydratase (n-C16:1) (rxn07978_c0), EC 4.2.1.59
   (R)-3-hydroxy-cis-palm-9-eoyl-[acyl-carrier protein] → H2O + trans-3-cis-9-palmitoleoyl-[acyl-carrier protein]  (cytosol)
   Genes: JASUZV010000016_1_18

36. enoyl-[acyl-carrier-protein] reductase (NADH) (n-C16:1) (rxn08394_c0), EC 1.3.1.9
   H+ + NADH + trans-3-cis-9-palmitoleoyl-[acyl-carrier protein] ⇌ NAD + Hexadecenoyl-ACP  (cytosol)
   Genes: JASUZV010000016_1_13

37. 3-hydroxyacyl-[acyl-carrier-protein] dehydratase (n-C18:0) (rxn07979_c0), EC 4.2.1.59
   R-3-Hydroxyoctadecanoyl-acyl-carrierprotein- → H2O + trans-octadec-2-enoyl-[acyl-carrier protein]  (cytosol)
   Genes: JASUZV010000016_1_18

38. 3-hydroxyacyl-[acyl-carrier-protein] dehydratase (n-C18:1) (rxn07980_c0), EC 4.2.1.59
   (R)-3-hydroxy-cis-vacc-11-enoyl-[acyl-carrier protein] → H2O + trans-3-cis-11-vacceoyl-[acyl-carrier protein]  (cytosol)
   Genes: JASUZV010000016_1_18

39. enoyl-[acyl-carrier-protein] reductase (NADH) (n-C18:1) (rxn08398_c0), EC 1.3.1.9
   H+ + NADH + trans-3-cis-11-vacceoyl-[acyl-carrier protein] ⇌ NAD + Octadecenoyl-ACP  (cytosol)
   Genes: JASUZV010000016_1_13

40. fatty-acyl-ACP hydrolase (rxn09456_c0), EC 3.1.2.14
   H2O + Octadecanoyl-ACP → H+ + ACP + ocdca  (cytosol)

Genes: JASUZV010000005_1_31, JASUZV010000016_1_13, JASUZV010000016_1_18, JASUZV010000016_1_15, JASUZV010000016_1_11, JASUZV010000016_1_16, JASUZV010000002_1_16, JASUZV010000003_1_156, JASUZV010000015_1_22